AGORA2 Escherichia coli P0305260 4: Pyrimidine catabolism
Organism: Escherichia coli P0305260 4
12 reactions and 7 genes.

- cytosine + H2O + H+ → Ammonium + uracil in the cytosol. Cytosine Deaminase (EC 3.5.4.1), encoded by ECP03052604_RS01620.
- phosphate + Uridine ⇌ alpha-D-Ribose 1-phosphate + uracil in the cytosol. Pyrimidine-Nucleoside Phosphorylase (Uracil) (EC 2.4.2.2, 2.4.2.3), encoded by ECP03052604_RS20615.
- dUTP + H2O → dUMP + H+ + Diphosphate in the cytosol. DUTP Diphosphatase (EC 3.6.1.-, 3.6.1.23, 3.6.1.9), encoded by ECP03052604_RS19665.
- dUMP + H2O → Deoxyuridine + phosphate in the cytosol. 5-Nucleotidase (dUMP) (EC 3.1.3.5, 3.1.3.89), encoded by ECP03052604_RS02380 or ECP03052604_RS14315.
- 5-Methylcytosine + H2O + H+ → Ammonium + Thymine in the cytosol. 5-Methylcytosine aminohydrolase (EC 3.5.4.1), encoded by ECP03052604_RS01620.
- phosphate + Thymidine ⇌ 2-Deoxy-D-ribose 1-phosphate + Thymine in the cytosol. Thymidine Phosphorylase (EC 2.4.2.2, 2.4.2.4), encoded by ECP03052604_RS23605.
- H2O + UMP → phosphate + Uridine in the cytosol. 5-Nucleotidase (UMP) (EC 3.1.3.5), encoded by ECP03052604_RS02380.
- dCMP + H2O → Deoxycytidine + phosphate in the cytosol. 5-Nucleotidase (dCMP) (EC 3.1.3.5, 3.1.3.89), encoded by ECP03052604_RS02380.
- Deoxycytidine + H2O + H+ → Deoxyuridine + Ammonium in the cytosol. Deoxycytidine Deaminase (EC 3.5.4.5), encoded by ECP03052604_RS11345.
- CMP + H2O → Cytidine + phosphate in the cytosol. 5-Nucleotidase (CMP) (EC 3.1.3.5, 3.1.3.91), encoded by ECP03052604_RS02380.
- Cytidine + H2O + H+ → Ammonium + Uridine in the cytosol. Cytidine Deaminase (EC 3.5.4.5), encoded by ECP03052604_RS11345.
- dTMP + H2O → phosphate + Thymidine in the cytosol. 5-Nucleotidase (dTMP) (EC 3.1.3.35, 3.1.3.5, 3.1.3.89), encoded by ECP03052604_RS02380.